One subsystem of Path2Models BMID000000141633, a genome-scale metabolic model of Gloeobacter violaceus (strain PCC 7421): 12 reactions and 19 genes.
The model assigns no subsystems; reactions are grouped by the KEGG pathway of their KEGG reaction, so a group may be only a fragment of its pathway. Arrows are two-way because the pipeline did not curate directions.

- acetate + L-cysteine zwitterion ⇌ O-acetyl-L-serine zwitterion + hydrogen sulfide in the intracellular. O3-acetyl-L-serine:hydrogen-sulfide 2-amino-2-carboxyethyltransferase (EC 2.5.1.47, 2.5.1.49, 2.5.1.65, 4.2.99.8), encoded by gll0765 or gvip092 or MetaCyc_GH9A_773_MONOMER or MetaCyc_GH9A_806_MONOMER. KEGG R00897.
- CoA + O-acetyl-L-serine zwitterion ⇌ acetyl-CoA(4-) + L-serine in the intracellular. acetyl-CoA:L-serine O-acetyltransferase (EC 2.3.1.30), encoded by gll1785 or gvip346 or MetaCyc_GH9A_1808_MONOMER or MetaCyc_GH9A_2545_MONOMER. KEGG R00586.
- 8 H(+) + 3 reduced ferredoxin + HSO(3)(-) ⇌ 3 oxidized ferredoxin + 3 H2O + hydrogen sulfide in the intracellular. Hydrogen-sulfide:ferredoxin oxidoreductase (EC 1.8.7.1), encoded by gvip254 or MetaCyc_GH9A_1871_MONOMER. KEGG R00859.
- 3 H2O + 3 NADP(+) + hydrogen sulfide ⇌ 3 H(+) + 3 NADPH + HSO(3)(-) in the intracellular. hydrogen-sulfide:NADP+ oxidoreductase (EC 1.8.1.2, 1.8.2.2), encoded by gvip254 or MetaCyc_GH9A_1871_MONOMER. KEGG R00858.
- CO(2) + ammonioacetaldehyde + succinate(2-) + HSO(3)(-) ⇌ 2-oxoglutarate + taurine + dioxygen in the intracellular. Taurine, 2-oxoglutarate:O2 oxidoreductase (sulfite-forming) (EC 1.14.11.17), encoded by gll2680 or MetaCyc_GH9A_2714_MONOMER. KEGG R05320.
- H(+) + thioredoxin disulfide + adenosine 3',5'-bisphosphate + HSO(3)(-) ⇌ thioredoxin + 3'-phosphoadenosine-5'-phosphosulfate in the intracellular. adenosine 3',5'-bisphosphate,sulfite:oxidized-thioredoxin oxidoreductase (3'-phosphoadenosine-5'-phosphosulfate -forming) (EC 1.8.4.8), encoded by glr1656 or MetaCyc_GH9A_1871_MONOMER. KEGG R02021.
- H(+) + 3'-phosphoadenosine-5'-phosphosulfate + ADP ⇌ adenosine 5'-phosphosulfate + ATP in the intracellular. ATP:adenylylsulfate 3'-phosphotransferase (EC 2.7.1.25), encoded by gvip054 or gll2643 or gll3645 or MetaCyc_GH9A_515_MONOMER. KEGG R00509.
- H(+) + ATP + sulfate ⇌ diphosphate(3-) + adenosine 5'-phosphosulfate in the intracellular. ATP:sulfate adenylyltransferase (EC 2.7.7.4), encoded by glr1084 or MetaCyc_GH9A_1094_MONOMER. KEGG R00529.
- H2O + 3'-phosphoadenosine-5'-phosphosulfate ⇌ adenosine 5'-phosphosulfate + phosphate in the intracellular. 3'-Phospho-5'-adenylyl sulfate 3'-phosphohydrolase (EC 3.1.3.7), encoded by gll2643 or gll3645 or gvip054. KEGG R00508.
- H(+) + sulfate + ADP ⇌ adenosine 5'-phosphosulfate + phosphate in the intracellular. ADP:sulfate adenylyltransferase (EC 2.7.7.5), encoded by glr1084. KEGG R00530.
- H2O + adenosine 5'-phosphosulfate ⇌ 2 H(+) + AMP + sulfate in the intracellular. Adenylylsulfate sulfohydrolase (EC 3.6.2.1), encoded by glr1084. KEGG R00531.
- 3 H2O + hydrogen sulfide + an oxidized electron acceptor ⇌ 6 H(+) + AH2 + HSO(3)(-) in the intracellular. hydrogen-sulfide:acceptor oxidoreductase (EC 1.8.99.1), encoded by gvip254 or MetaCyc_GH9A_1871_MONOMER. KEGG R00861.

Subsystem: Sulfur metabolism